One subsystem of SRR9220552.asm1 (Gibbons-Lab/2021_microbiome_course_data), a genome-scale metabolic model of an organism or community that the file does not name: 7 reactions and 13 genes.
The model file names no subsystems; reactions are grouped by the subsystem or pathway that their identifiers have in BiGG, VMH, KEGG or MetaCyc, so a group may be only a fragment of its pathway.

1. UDP N acetylglucosamine diphosphorylase, EC 2.7.7.23
   N-Acetyl-D-glucosamine 1-phosphate + H+ + UTP ⇌ Diphosphate + UDP-N-acetyl-D-galactosamine  (cytosol)
   Genes: k141_33_841

2. Glutamine synthetase, EC 6.3.1.2
   ATP + L-Glutamate + Ammonium → ADP + L-Glutamine + H+ + Phosphate  (cytosol)
   Genes: k141_33_1009 or k141_33_1186

3. Glutaminase, EC 1.4.1.13, 1.4.7.1, 3.5.1.2, 3.5.1.38, 4.3.3.6, 6.3.4.2, 6.3.5.2, 6.3.5.4, 6.3.5.5
   L-Glutamine + H2O → L-Glutamate + Ammonium  (cytosol)
   Genes: k141_33_497 or k141_33_498 or k141_33_681 or k141_33_754 or (k141_14_69 and k141_14_70)

4. Glutamate dehydrogenase  NAD, EC 1.4.1.2, 1.4.1.3, 1.4.1.4
   L-Glutamate + H2O + NAD+ ⇌ 2-Oxoglutarate + H+ + NADH + Ammonium  (cytosol)
   Genes: k141_20_31

5. Glutamate dehydrogenase (NADP), EC 1.4.1.13, 1.4.1.3, 1.4.1.4
   L-Glutamate + H2O + NADP+ ⇌ 2-Oxoglutarate + H+ + NADPH + Ammonium  (cytosol)
   Genes: k141_20_31 or (k141_20_70 and k141_33_753)

6. Glutamate synthase  NADH2, EC 1.4.1.14
   2-Oxoglutarate + L-Glutamine + H+ + NADH → 2 L-Glutamate + NAD+  (cytosol)
   Genes: k141_33_180 or k141_33_753 or k141_33_754 or (k141_33_753 and k141_33_754)

7. Glutamate synthase (NADPH), EC 1.4.1.13
   2-Oxoglutarate + L-Glutamine + H+ + NADPH → 2 L-Glutamate + NADP+  (cytosol)
   Genes: k141_33_180 or k141_33_753 or k141_33_754 or (k141_20_70 and k141_33_753) or (k141_33_753 and k141_33_754)

Genes: k141_33_1009, k141_33_1186, k141_20_31, k141_20_70, k141_33_753, k141_33_497, k141_33_498, k141_33_681, k141_33_754, k141_14_69, k141_14_70, k141_33_180, k141_33_841

Subsystem: Glutamate metabolism